One subsystem of bin_4_operams (gzampieri/coco_paper), a genome-scale metabolic model of an organism or community that the file does not name: 13 reactions and 10 genes.
The model file names no subsystems; reactions are grouped by the subsystem or pathway that their identifiers have in BiGG, VMH, KEGG or MetaCyc, so a group may be only a fragment of its pathway.

1. Adenosylhomocysteinase, EC 3.3.1.1
   S-Adenosyl-L-homocysteine + H2O <-> Adenosine + L-Homocysteine  (cytosol)
   Genes: bin_4_operams__8_20

2. Methionine synthase, EC 2.1.1.13
   5-Methyltetrahydrofolate + L-Homocysteine -> H+ + L-Methionine + 5,6,7,8-Tetrahydrofolate  (cytosol)
   Genes: bin_4_operams__1_110 or bin_4_operams__9_13 or bin_4_operams__9_14

3. Methionine adenosyltransferase, EC 2.5.1.6
   ATP + H2O + L-Methionine -> S-Adenosyl-L-methionine + Phosphate + Diphosphate  (cytosol)
   Genes: bin_4_operams__11_26

4. Methionine oxidation (spontaneous)
   Hydrogen peroxide + L-Methionine -> H2O + L-Methionine Sulfoxide  (cytosol)
   Genes: none (spontaneous)

5. L-methionine-S-oxide reductase, EC 1.8.4.14
   L-Methionine Sulfoxide + Reduced thioredoxin -> H2O + L-Methionine + Oxidized thioredoxin  (cytosol)
   Genes: bin_4_operams__9_21

6. Methionine oxidation 2 (spontaneous)
   Hydrogen peroxide + L-Methionine -> H2O + L-methionine-R-sulfoxide  (cytosol)
   Genes: none (spontaneous)

7. L-methionine-R-sulfoxide reductase, EC 1.8.4.14
   L-methionine-R-sulfoxide + Reduced thioredoxin -> H2O + L-Methionine + Oxidized thioredoxin  (cytosol)
   Genes: bin_4_operams__9_21

8. S-adenosylhomocysteine nucleosidase, EC 3.2.2.9
   S-Adenosyl-L-homocysteine + H2O -> Adenine + S-Ribosyl-L-homocysteine  (cytosol)
   Genes: bin_4_operams__12_30

9. Homoserine O trans acetylase, EC 2.3.1.31
   Acetyl-CoA + L-Homoserine <-> CoA + O Acetyl L homoserine  (cytosol)
   Genes: bin_4_operams__1_18

10. O acetylhomoserine  thiol  lyase, EC 2.5.1.49
   Hydrogen sulfide + O Acetyl L homoserine -> Acetate + H+ + L-Homocysteine  (cytosol)
   Genes: bin_4_operams__1_19

11. Homoserine O-succinyltransferase, EC 2.3.1.46
   L-Homoserine + Succinyl-CoA -> CoA + O-Succinyl-L-homoserine  (cytosol)
   Genes: bin_4_operams__1_18

12. O-succinylhomoserine lyase (L-cysteine), EC 2.5.1.48
   L-Cysteine + O-Succinyl-L-homoserine -> L-Cystathionine + H+ + Succinate  (cytosol)
   Genes: bin_4_operams__1_19

13. Cystathionine b-lyase, EC 4.4.1.8
   L-Cystathionine + H2O -> L-Homocysteine + Ammonium + Pyruvate  (cytosol)
   Genes: bin_4_operams__2_16

Subsystem: Methionine Metabolism